Lactobacillus plantarum strain M92C (Tjmoutinho/Lactobacillus): Terpenoid backbone biosynthesis
Organism: Lactiplantibacillus plantarum
9 reactions and 13 genes.
The model file names no subsystems; reactions are grouped by the subsystem or pathway that their identifiers have in BiGG, VMH, KEGG or MetaCyc, so a group may be only a fragment of its pathway.

1. ATP:(R)-mevalonate 5-phosphotransferase, EC 2.7.1.36
   ATP + Mevalonic acid <=> ADP + H+ + 5-phosphomevalonate  (cytosol)
   Genes: 1590_._596_._peg_._1867 or 1590_._596_._peg_._2002 or 1590_._596_._peg_._3225 or 1590_._596_._peg_._581

2. ATP:(R)-5-phosphomevalonate phosphotransferase, EC 2.7.4.2
   ATP + H+ + 5-phosphomevalonate <=> ADP + 5-diphosphomevalonate  (cytosol)
   Genes: 1590_._596_._peg_._1430

3. ATP:(R)-5-diphosphomevalonate carboxy-lyase (adding ATP; isopentenyl-diphosphate-forming), EC 4.1.1.33
   ATP + 5-diphosphomevalonate => ADP + Phosphate + CO2 + Isopentenyldiphosphate  (cytosol)
   Genes: 1590_._596_._peg_._1431

4. trans,trans-Farnesyl-diphosphate:isopentenyl-diphosphate farnesyltranstransferase, EC 2.5.1.29
   Isopentenyldiphosphate + Farnesyldiphosphate => PPi + H+ + Geranylgeranyl diphosphate  (cytosol)
   Genes: (1590_._596_._peg_._291 or 1590_._596_._peg_._527) or 1590_._596_._peg_._528

5. Isopentenyl-diphosphate delta3-delta2-isomerase, EC 5.3.3.2
   Isopentenyldiphosphate <=> DMAPP  (cytosol)
   Genes: 1590_._596_._peg_._1429

6. Dimethylallyl-diphosphate:isopentenyl-diphosphate, EC 2.5.1.1
   Isopentenyldiphosphate + DMAPP => PPi + H+ + Geranyldiphosphate  (cytosol)
   Genes: 1590_._596_._peg_._686

7. Geranyl-diphosphate:isopentenyl-diphosphate geranyltrans-transferase, EC 2.5.1.10
   Isopentenyldiphosphate + Geranyldiphosphate => PPi + H+ + Farnesyldiphosphate  (cytosol)
   Genes: 1590_._596_._peg_._686 or 1590_._596_._peg_._686

8. Undecaprenyl diphosphate synthase, EC 2.5.1.31
   8 Isopentenyldiphosphate + Farnesyldiphosphate <=> 8 PPi + 8 H+ + Bactoprenyl diphosphate  (cytosol)
   Genes: 1590_._596_._peg_._3242

9. (R)-Mevalonate:NAD+ oxidoreductase (CoA-acetylating), EC 1.1.1.88
   2 NAD + CoA + Mevalonic acid <=> 2 NADH + 2 H+ + HMG-CoA  (cytosol)
   Genes: 1590_._596_._peg_._496

Genes: 1590_._596_._peg_._291, 1590_._596_._peg_._527, 1590_._596_._peg_._528, 1590_._596_._peg_._1429, 1590_._596_._peg_._1431, 1590_._596_._peg_._1867, 1590_._596_._peg_._2002, 1590_._596_._peg_._3225, 1590_._596_._peg_._581, 1590_._596_._peg_._496, 1590_._596_._peg_._686, 1590_._596_._peg_._1430, 1590_._596_._peg_._3242